One subsystem of Path2Models BMID000000142158, a genome-scale metabolic model of Meiothermus ruber (strain ATCC 35948 / DSM 1279 / VKM B-1258 / 21): 1 reaction and 2 genes.
The model assigns no subsystems; reactions are grouped by the KEGG pathway of their KEGG reaction, so a group may be only a fragment of its pathway. Arrows are two-way because the pipeline did not curate directions.

reaction | equation | compartment | EC | gene rule | PMID
(1S,2R)-1-C-(indol-3-yl)glycerol 3-phosphate D-glyceraldehyde-3-phosphate-lyase | indole + D-glyceraldehyde 3-phosphate <-> (1S,2R)-1-C-(indol-3-yl)glycerol 3-phosphate(2-) | intracellular | 4.1.2.8, 4.2.1.20 | MetaCyc_GI6U_1547_MONOMER or MetaCyc_GI6U_1548_MONOMER | -

Subsystem: Benzoxazinoid biosynthesis